1392476.3 (emmamglass/PATHGENN): Starch and sucrose metabolism
Organism: Staphylococcus aureus subsp. aureus 6850
12 reactions and 15 genes.
The model file names no subsystems; reactions are grouped by the subsystem or pathway that their identifiers have in BiGG, VMH, KEGG or MetaCyc, so a group may be only a fragment of its pathway.
The model names genes by KEGG entries, such as saue:RSAU_001874. These are probably homologs, not this organism's own genes.

1. R06088, EC 3.2.1.20, 3.2.1.26, 3.2.1.48
   Sucrose + H2O <-> FRUCTOSE + ALPHA-D-GLUCOSE  (cytosol)
   Genes: saue:RSAU_001874 or dco:SAMEA4475696_1400 or saue:RSAU_001374

2. Alpha,Alpha-Trehalose-6-Phosphate Phosphoglucohydrolase, EC 3.2.1.122
   Trehalose 6-phosphate + H2O <-> ALPHA-D-GLUCOSE + 6-O-phosphonato-alpha-D-glucopyranose  (cytosol)
   Genes: saue:RSAU_000409

3. maltose glucohydrolase, EC 3.2.1.20
   Maltose + H2O <-> 2 ALPHA-D-GLUCOSE  (cytosol)
   Genes: dco:SAMEA4475696_1400 or saue:RSAU_001374

4. Hexokinase, EC 2.7.1.1, 2.7.1.4
   ATP + FRUCTOSE <-> ADP + H+ + 6-O-phosphonato-beta-D-fructofuranose  (cytosol)
   Genes: saue:RSAU_001873

5. UDP glucuronic epimerase, EC 5.1.3.6
   UDPglucuronate <-> UDPgalacturonate  (cytosol)
   Genes: deo:CAY53_10930

6. beta-D-Glucose 1-phosphate 1,6-phosphomutase, EC 5.4.2.6
   beta-D-Glucose 1-phosphate <-> beta-D-Glucose 6-phosphate  (cytosol)
   Genes: fse:DI487_13995

7. rxn11965, EC 2.7.1.69
   TRHL + Protein N-pros-phosphohistidine <-> Trehalose 6-phosphate + Protein histidine  (cytosol)
   Genes: saue:RSAU_000408 or sar:SAR1435 or vhl:BME96_14850

8. Protein-N(pai)-phosphohistidine:sugar N(pai)-phosphotransferase, EC 2.7.1.69
   Maltose + Protein N-pros-phosphohistidine <-> maltose-6-phosphate + Protein histidine  (cytosol)
   Genes: sar:SAR1435 or suu:M013TW_2280 or saue:RSAU_000187 or vhl:BME96_14850

9. R06212, EC 2.7.1.69
   Sucrose + Protein N-pros-phosphohistidine <-> 6-Phosphosucrose + Protein histidine  (cytosol)
   Genes: saue:RSAU_000144 or saue:RSAU_002215

10. Beta-Fructofuranosidase, EC 3.2.1.26
   6-Phosphosucrose + H2O <-> D-Fructose + D-glucose-6-phosphate  (cytosol)
   Genes: saue:RSAU_001874

11. D-Glucoside glucohydrolase, EC 3.2.1.21
   D-Glucoside + H2O <-> ROH + D-Glucose  (cytosol)
   Genes: mfol:DXT68_14260

12. Cellobiose Glucohydrolase, EC 3.2.1.21
   CELB + H2O <-> 2 beta-D-Glucose  (cytosol)
   Genes: mfol:DXT68_14260